consensus_com (YunliEricHsieh/IMIC): Reactions with no subsystem (part 105 of 162)
Organism: an organism or community that the file does not name
46886 reactions and 11786 genes.

29310. MNXR114669_c14
   H2O + MNXM1100966 → MNXM11 + MNXM1103916  (cytosol_14)
   Genes: HLV39_RS13070

29311. MNXR154173_c14_r
   MNXM11 + MNXM1092494 → MNXM3 + MNXM26  (cytosol_14)
   Genes: HLV39_RS12835 or HLV39_RS13840

29312. MNXR154173_c14
   MNXM3 + MNXM26 → MNXM11 + MNXM1092494  (cytosol_14)
   Genes: HLV39_RS12835 or HLV39_RS13840

29313. MNXR154172_c14
   MNXM727276 + MNXM1092494 → MNXM728294 + MNXM1104266  (cytosol_14)
   Genes: HLV39_RS12835 or HLV39_RS13840

29314. MNXR190844_c14
   H2O + MNXM1104266 + MNXM46 → MNXM1 + MNXM727276 + MNXM1107753  (cytosol_14)
   Genes: HLV39_RS04210

29315. MNXR154367_c14
   MNXM1107753 → H2O + MNXM1092518  (cytosol_14)
   Genes: HLV39_RS01460 or HLV39_RS08565

29316. MNXR191427_c14
   H2O + MNXM1092518 → MNXM89661  (cytosol_14)
   Genes: HLV39_RS01460 or HLV39_RS08565

29317. MNXR191121_c14
   MNXM5 + MNXM89661 → MNXM738702 + MNXM13 + MNXM20  (cytosol_14)
   Genes: HLV39_RS11155

29318. MNXR102244_c14
   MNXM13 + MNXM92663 → MNXM1 + MNXM20 + MNXM256  (cytosol_14)
   Genes: HLV39_RS12760 or HLV39_RS15705

29319. MNXR95395_c14
   MNXM1 + MNXM9 + MNXM726234 → MNXM740692 + MNXM147470  (cytosol_14)
   Genes: HLV39_RS08600 or (HLV39_RS08615 and HLV39_RS08600)

29320. MNXR95869_c14
   MNXM147470 + MNXM66 → MNXM1 + MNXM9 + MNXM1103432  (cytosol_14)
   Genes: HLV39_RS15505

29321. MNXR95558_c14
   MNXM726234 + MNXM1103432 → MNXM740692 + MNXM90509  (cytosol_14)
   Genes: HLV39_RS02855

29322. MNXR95141_c14
   MNXM740692 + MNXM3 + MNXM1107981 → MNXM11 + MNXM728294 + MNXM162426  (cytosol_14)
   Genes: HLV39_RS08600

29323. MNXR95861_c14_r
   MNXM11 + MNXM148475 → MNXM3 + MNXM1094052  (cytosol_14)
   Genes: HLV39_RS12835 or HLV39_RS13840

29324. MNXR190519_c14
   MNXM3 + MNXM727276 + MNXM1094052 → MNXM11 + MNXM728294 + MNXM1106156  (cytosol_14)
   Genes: HLV39_RS08040 or HLV39_RS09890

29325. MNXR188621_c14
   MNXM5 + MNXM1106156 → MNXM1 + MNXM738702 + MNXM1104673  (cytosol_14)
   Genes: HLV39_RS03215

29326. rxn90029_c14
   MNXM10 + MNXM1104673 → MNXM8 + MNXM1106156  (cytosol_14)
   Genes: HLV39_RS12775 or HLV39_RS12795 or HLV39_RS14045 or HLV39_RS13245

29327. MNXR188686_c14
   MNXM3 + MNXM60 + MNXM1106156 → MNXM1 + MNXM9 + MNXM40333 + MNXM1107904  (cytosol_14)
   Genes: HLV39_RS07045

29328. MNXR191992_c14
   MNXM1 + MNXM1107904 → MNXM13 + MNXM1106156  (cytosol_14)

29329. MNXR189818_c14
   MNXM1105936 + MNXM1106156 → MNXM1105762 + MNXM1104673  (cytosol_14)
   Genes: HLV39_RS14040

29330. MNXR188621_c14_r
   MNXM1 + MNXM738702 + MNXM1104673 → MNXM5 + MNXM1106156  (cytosol_14)
   Genes: HLV39_RS03215

29331. MNXR188623_c14
   MNXM9 + MNXM1106156 → MNXM727276 + MNXM1499  (cytosol_14)
   Genes: HLV39_RS04300

29332. MNXR95897_c14
   MNXM40333 + MNXM1499 → MNXM3 + MNXM1094052  (cytosol_14)
   Genes: HLV39_RS04295

29333. MNXR95861_c14
   MNXM3 + MNXM1094052 → MNXM11 + MNXM148475  (cytosol_14)
   Genes: HLV39_RS12835 or HLV39_RS13840

29334. MNXR188513_c14_r
   MNXM11 + MNXM1103300 → MNXM1 + MNXM3 + MNXM1108016  (cytosol_14)
   Genes: HLV39_RS13170

29335. MNXR188513_c14
   MNXM1 + MNXM3 + MNXM1108016 → MNXM11 + MNXM1103300  (cytosol_14)
   Genes: HLV39_RS13170

29336. MNXR190936_c14
   H2O + MNXM1103300 → 2 MNXM1 + MNXM728294 + MNXM1108016  (cytosol_14)
   Genes: HLV39_RS11575

29337. MNXR188523_c14
   H2O + MNXM1108016 → MNXM9 + MNXM1102169  (cytosol_14)
   Genes: HLV39_RS05110 or HLV39_RS10175

29338. MNXR188521_c14
   MNXM9 + MNXM1102169 → MNXM1 + MNXM274 + MNXM1103205  (cytosol_14)
   Genes: HLV39_RS15690

29339. MNXR189820_c14
   MNXM1103205 → MNXM1104056  (cytosol_14)
   Genes: HLV39_RS16100 or HLV39_RS14920

29340. MNXR188712_c14
   MNXM1104056 + MNXM158 → H2O + MNXM2276  (cytosol_14)
   Genes: HLV39_RS15685

29341. MNXR189850_c14
   MNXM1104056 → MNXM145  (cytosol_14)
   Genes: HLV39_RS00630

29342. MNXR190886_c14
   MNXM145 → MNXM39 + MNXM1102294  (cytosol_14)
   Genes: HLV39_RS14235

29343. MNXR192628_c14
   MNXM1102294 + MNXM737103 → 2 H2O + MNXM9 + MNXM1107754  (cytosol_14)
   Genes: HLV39_RS09145

29344. MNXR192029_c14
   2 MNXM1107754 → MNXM270 + MNXM737103  (cytosol_14)
   Genes: HLV39_RS09145 or HLV39_RS14230

29345. MNXR153582_c14
   MNXM1 + MNXM738702 + MNXM270 → MNXM5 + MNXM727501  (cytosol_14)
   Genes: HLV39_RS09490

29346. MNXR95746_c14
   H2O + MNXM5 + MNXM518 → 2 MNXM1 + MNXM738702 + MNXM383  (cytosol_14)
   Genes: HLV39_RS06605

29347. MNXR95397_c14
   MNXM1 + MNXM9 + MNXM162426 → MNXM740692 + MNXM147614  (cytosol_14)
   Genes: HLV39_RS08600 or (HLV39_RS08615 and HLV39_RS08600)

29348. MNXR95871_c14
   MNXM147614 + MNXM66 → MNXM1 + MNXM9 + MNXM91053  (cytosol_14)
   Genes: HLV39_RS15505

29349. MNXR95399_c14
   MNXM1 + MNXM89949 + MNXM9 → MNXM740692 + MNXM147482  (cytosol_14)
   Genes: HLV39_RS08600 or (HLV39_RS08615 and HLV39_RS08600)

29350. MNXR95873_c14
   MNXM147482 + MNXM66 → MNXM1 + MNXM9 + MNXM91047  (cytosol_14)
   Genes: HLV39_RS15505

29351. MNXR190583_c14
   MNXM1 + MNXM1102072 → MNXM13 + MNXM1103325  (cytosol_14)

29352. MNXR190686_c14
   MNXM1103325 + MNXM118 → MNXM1 + MNXM1101977 + MNXM124  (cytosol_14)

29353. MNXR188451_c14
   MNXM9 + MNXM1101977 → MNXM168 + MNXM1103415  (cytosol_14)
   Genes: HLV39_RS09120

29354. MNXR188460_c14
   MNXM1103415 → MNXM737603  (cytosol_14)

29355. MNXR188460_c14_r
   MNXM737603 → MNXM1103415  (cytosol_14)

29356. MNXR113082_c14_r
   MNXM732487 + MNXM1103415 → MNXM9 + MNXM2620  (cytosol_14)
   Genes: HLV39_RS09120

29357. MNXR113082_c14
   MNXM9 + MNXM2620 → MNXM732487 + MNXM1103415  (cytosol_14)
   Genes: HLV39_RS09120

29358. MNXR145262_c14
   H2O + MNXM8 + MNXM732487 → MNXM1 + MNXM10 + MNXM174  (cytosol_14)
   Genes: HLV39_RS05200 or HLV39_RS05190 or HLV39_RS08710

29359. MNXR97867_c14
   MNXM1 + MNXM728588 + MNXM10 → MNXM8 + MNXM90185  (cytosol_14)
   Genes: HLV39_RS03150

29360. MNXR95191_c14
   H2O + MNXM8 + MNXM422 → 2 MNXM1 + MNXM192 + MNXM10  (cytosol_14)
   Genes: HLV39_RS05430 or HLV39_RS06605 or HLV39_RS12500 or HLV39_RS13930

29361. MNXR192657_c14
   MNXM1 + MNXM10 + MNXM1105927 → MNXM8 + MNXM1107623  (cytosol_14)
   Genes: HLV39_RS03580

29362. MNXR157438_c14
   2 MNXM1107801 + MNXM1107623 → 2 MNXM1 + 4 MNXM1107753 + MNXM1105927 + 2 MNXM726711  (cytosol_14)
   Genes: HLV39_RS08550

29363. MNXR192636_c14
   H2O + MNXM1105927 → MNXM9 + MNXM270  (cytosol_14)
   Genes: HLV39_RS08070 or HLV39_RS10175

29364. MNXR192609_c14
   MNXM3 + MNXM270 → MNXM1 + MNXM40333 + MNXM1105927  (cytosol_14)
   Genes: HLV39_RS14160

29365. MNXR192638_c14
   MNXM1 + MNXM3 + MNXM1105927 → MNXM11 + MNXM1105936  (cytosol_14)
   Genes: HLV39_RS14160

29366. MNXR192388_c14
   MNXM1105936 + MNXM1104435 → MNXM1104661 + MNXM1105762  (cytosol_14)
   Genes: HLV39_RS01255 or HLV39_RS01875 or HLV39_RS07260 or HLV39_RS10125 or HLV39_RS09955 or HLV39_RS09925 or HLV39_RS09995 or HLV39_RS10085

29367. MNXR190551_c14
   MNXM1 + MNXM738702 + MNXM1104661 → MNXM5 + MNXM1104435  (cytosol_14)
   Genes: HLV39_RS07050

29368. MNXR152820_c14
   MNXM8 + MNXM1104435 → MNXM1 + MNXM1104661 + MNXM10  (cytosol_14)
   Genes: HLV39_RS01255

29369. MNXR100331_c14
   MNXM1 + MNXM10 + MNXM69 → MNXM8 + MNXM222  (cytosol_14)
   Genes: HLV39_RS06055

29370. MNXR100340_c14
   MNXM509 + MNXM222 → MNXM223 + MNXM69  (cytosol_14)

29371. MNXR99637_c14
   MNXM737340 + MNXM223 → MNXM25 + MNXM509  (cytosol_14)
   Genes: HLV39_RS08760

29372. MNXR99641_c14
   MNXM25 + MNXM232 → MNXM737340 + MNXM191  (cytosol_14)
   Genes: HLV39_RS04190 or HLV39_RS08760 or (HLV39_RS04195 and HLV39_RS04190 and HLV39_RS04205 and HLV39_RS04200)

29373. MNXR137041_c14
   MNXM191 + MNXM732398 → H2O + MNXM232 + MNXM107  (cytosol_14)
   Genes: HLV39_RS05950 and HLV39_RS05955

29374. MNXR145811_c14
   5 MNXM1 + 3 MNXM10 + MNXM107 → 2 H2O + 3 MNXM8 + MNXM729302  (cytosol_14)
   Genes: HLV39_RS06620

29375. MNXR152986_c14
   MNXM729302 + MNXM337 → MNXM1 + H2O + MNXM23 + MNXM188  (cytosol_14)
   Genes: HLV39_RS00930 and HLV39_RS00935

29376. MNXR106771_c14
   MNXM3 + MNXM727276 + MNXM188 → MNXM11 + MNXM728294 + MNXM1182  (cytosol_14)
   Genes: HLV39_RS12835

29377. MNXR108578_c14
   2 MNXM1 + 2 MNXM10 + MNXM735438 + MNXM1182 → H2O + 2 MNXM8 + MNXM732203  (cytosol_14)
   Genes: HLV39_RS01920

29378. MNXR190509_c14
   MNXM727276 + MNXM8 + MNXM75 → MNXM1 + MNXM1104266 + MNXM10  (cytosol_14)
   Genes: HLV39_RS05445

29379. MNXR100325_c14
   MNXM1 + MNXM10 + MNXM392 → MNXM8 + MNXM732052  (cytosol_14)
   Genes: HLV39_RS06055

29380. MNXR100328_c14
   MNXM3 + MNXM732052 → MNXM1 + MNXM40333 + MNXM727604  (cytosol_14)

29381. MNXR95613_c14
   MNXM1 + MNXM73 + MNXM436 → MNXM23 + MNXM344  (cytosol_14)
   Genes: HLV39_RS08380

29382. MNXR190694_c14
   MNXM23 + MNXM1705 → MNXM1103847 + MNXM256  (cytosol_14)
   Genes: HLV39_RS00065 or HLV39_RS15710 or HLV39_RS15705

29383. MNXR188297_c14
   MNXM1103847 → MNXM1638  (cytosol_14)
   Genes: HLV39_RS15715

29384. MNXR100904_c14_r
   MNXM1 + MNXM738702 + MNXM1638 → MNXM5 + MNXM734  (cytosol_14)
   Genes: HLV39_RS15715

29385. MNXR95750_c14
   H2O + MNXM5 + MNXM75 → 2 MNXM1 + MNXM738702 + MNXM26  (cytosol_14)
   Genes: HLV39_RS00495 or HLV39_RS06605

29386. MNXR152935_c14
   MNXM1 + MNXM20 + MNXM1024 → MNXM13 + MNXM735018  (cytosol_14)
   Genes: HLV39_RS04185

29387. MNXR124092_c14
   H2O + MNXM3 + MNXM13 + MNXM117 → 2 MNXM1 + MNXM9 + MNXM40333 + MNXM1122  (cytosol_14)
   Genes: HLV39_RS00210 and HLV39_RS00660 or HLV39_RS07030 or HLV39_RS07335 or HLV39_RS10070 or HLV39_RS12810

29388. MNXR190650_c14
   MNXM1 + MNXM1104774 + MNXM29 → MNXM727276 + MNXM13 + MNXM405  (cytosol_14)

29389. MNXR188596_c14
   MNXM1 + MNXM1104774 + MNXM13 + 2 MNXM169 → MNXM727276 + MNXM20 + 2 MNXM178  (cytosol_14)

29390. MNXR149765_c14
   H2O + 2 MNXM178 + MNXM726637 → 2 MNXM1 + MNXM13 + 2 MNXM169  (cytosol_14)

29391. rxn90070_c14
   MNXM1 + MNXM13 + 2 MNXM169 → MNXM39 + 2 MNXM178  (cytosol_14)
   Genes: HLV39_RS11025

29392. rxn90001_c14
   2 MNXM10 + MNXM1104270 + 2 MNXM178 → 2 MNXM8 + MNXM1104300 + 2 MNXM169  (cytosol_14)
   Genes: HLV39_RS00635 or HLV39_RS07040 or HLV39_RS12775 or HLV39_RS12795 or HLV39_RS14045 or HLV39_RS13245

29393. MNXR100245_c14
   2 MNXM1 + MNXM20 + MNXM37 + 2 MNXM169 → 2 MNXM741173 + 2 MNXM178  (cytosol_14)
   Genes: HLV39_RS12170

29394. MNXR186732_c14
   H2O + 2 MNXM178 + MNXM726624 → MNXM1 + MNXM13 + 2 MNXM169 + MNXM726268  (cytosol_14)
   Genes: HLV39_RS01305

29395. MNXR96884_c14
   H2O + 2 MNXM3 + MNXM13 + MNXM729302 → 3 MNXM1 + MNXM9 + 2 MNXM40333 + MNXM138  (cytosol_14)
   Genes: HLV39_RS05145

29396. MNXR109406_c14
   MNXM138 + MNXM1081 → MNXM9 + MNXM5246  (cytosol_14)
   Genes: HLV39_RS07730

29397. MNXR109406_c14_r
   MNXM9 + MNXM5246 → MNXM138 + MNXM1081  (cytosol_14)
   Genes: HLV39_RS07730

29398. MNXR108785_c14
   MNXM138 + MNXM10032 → MNXM9 + MNXM36226  (cytosol_14)
   Genes: HLV39_RS07730

29399. MNXR108785_c14_r
   MNXM9 + MNXM36226 → MNXM138 + MNXM10032  (cytosol_14)
   Genes: HLV39_RS07730

29400. MNXR153145_c14_r
   2 MNXM1 + MNXM40333 + MNXM138 → MNXM3 + MNXM13 + MNXM729302  (cytosol_14)
   Genes: HLV39_RS10645

29401. MNXR152935_c14_r
   MNXM13 + MNXM735018 → MNXM1 + MNXM20 + MNXM1024  (cytosol_14)
   Genes: HLV39_RS04185

29402. MNXR154211_c14
   MNXM1024 + MNXM148281 → MNXM256 + MNXM730606  (cytosol_14)
   Genes: HLV39_RS00065

29403. MNXR104756_c14
   H2O + MNXM256 → MNXM1 + MNXM9 + MNXM662  (cytosol_14)
   Genes: HLV39_RS08185

29404. MNXR95768_c14
   2 MNXM1 + 2 H2O + MNXM584 → MNXM13 + 2 MNXM729302 + MNXM733673  (cytosol_14)

29405. MNXR190650_c14_r
   MNXM727276 + MNXM13 + MNXM405 → MNXM1 + MNXM1104774 + MNXM29  (cytosol_14)

29406. MNXR190460_c14
   MNXM1104774 + MNXM716 → MNXM1105939 + MNXM25  (cytosol_14)

29407. MNXR190462_c14
   MNXM727276 + MNXM1105939 → MNXM1104774 + MNXM1104266  (cytosol_14)
   Genes: HLV39_RS10300

29408. MNXR191069_c14
   8 MNXM1 + 6 MNXM738702 + MNXM1104266 + 3 MNXM1106093 → 2 H2O + 6 MNXM5 + 4 MNXM727276 + 3 MNXM13 + MNXM750  (cytosol_14)
   Genes: HLV39_RS12635

29409. MNXR149765_c14_r
   2 MNXM1 + MNXM13 + 2 MNXM169 → H2O + 2 MNXM178 + MNXM726637  (cytosol_14)

29410. MNXR149771_c14
   MNXM727276 + MNXM178 + MNXM315 → MNXM13 + MNXM169 + MNXM735462  (cytosol_14)
   Genes: HLV39_RS06435

29411. MNXR190384_c14_r
   MNXM1 + MNXM13 + MNXM1104270 → MNXM1104451  (cytosol_14)
   Genes: HLV39_RS10115

29412. MNXR190384_c14
   MNXM1104451 → MNXM1 + MNXM13 + MNXM1104270  (cytosol_14)
   Genes: HLV39_RS10115

29413. MNXR147975_c14_r
   H2O + MNXM1104270 → MNXM726352  (cytosol_14)
   Genes: HLV39_RS14050

29414. MNXR147975_c14
   MNXM726352 → H2O + MNXM1104270  (cytosol_14)
   Genes: HLV39_RS14050

29415. MNXR147976_c14_r
   H2O + MNXM1104270 → MNXM162788  (cytosol_14)
   Genes: HLV39_RS09945 or HLV39_RS14050 or HLV39_RS15710 or HLV39_RS15705

29416. MNXR147976_c14
   MNXM162788 → H2O + MNXM1104270  (cytosol_14)
   Genes: HLV39_RS09945 or HLV39_RS14050 or HLV39_RS15710 or HLV39_RS15705

29417. MNXR189010_c14_r
   MNXM1104270 → MNXM2159  (cytosol_14)

29418. MNXR189010_c14
   MNXM2159 → MNXM1104270  (cytosol_14)

29419. MNXR118585_c14
   H2O + MNXM162788 → MNXM1 + MNXM727276 + MNXM1104965  (cytosol_14)
   Genes: HLV39_RS01170

29420. MNXR154391_c14
   MNXM3 + MNXM727276 + MNXM1104965 → MNXM11 + MNXM728294 + MNXM162788  (cytosol_14)
   Genes: HLV39_RS02910 or HLV39_RS06845

29421. MNXR146618_c14_r
   MNXM1 + MNXM11 + MNXM728294 + MNXM741216 → MNXM3 + MNXM76 + MNXM90668  (cytosol_14)
   Genes: HLV39_RS15645

29422. MNXR94758_c14
   MNXM34809 + MNXM3 + MNXM314 → MNXM11 + MNXM728294 + MNXM733473  (cytosol_14)

29423. MNXR147981_c14_r
   MNXM1 + MNXM11 + MNXM728294 + MNXM741305 → MNXM3 + MNXM1105732 + MNXM89576  (cytosol_14)
   Genes: HLV39_RS04920 and HLV39_RS12530 and HLV39_RS12525

29424. MNXR95693_c14
   MNXM1105732 → MNXM1105731  (cytosol_14)
   Genes: HLV39_RS13305 or HLV39_RS15210

29425. MNXR95697_c14
   MNXM1105731 + MNXM161 → MNXM23 + MNXM366  (cytosol_14)
   Genes: HLV39_RS14250

29426. MNXR96038_c14
   MNXM23 + MNXM739527 → MNXM1105732 + MNXM1037  (cytosol_14)

29427. MNXR96038_c14_r
   MNXM1105732 + MNXM1037 → MNXM23 + MNXM739527  (cytosol_14)

29428. MNXR125801_c14
   MNXM23 + MNXM361 → MNXM1 + 2 H2O + MNXM807  (cytosol_14)
   Genes: HLV39_RS07890

29429. MNXR95788_c14
   MNXM1 + MNXM738702 + MNXM310 → MNXM5 + MNXM1744  (cytosol_14)
   Genes: HLV39_RS07050 or HLV39_RS11640 or HLV39_RS13540 or HLV39_RS13895

29430. MNXR95789_c14
   MNXM1 + MNXM738702 + MNXM1744 → MNXM5 + MNXM1255  (cytosol_14)

29431. MNXR103104_c14
   MNXM1255 → H2O + MNXM821  (cytosol_14)

29432. MNXR95751_c14
   H2O + MNXM8 + MNXM821 → 2 MNXM1 + MNXM10 + MNXM1094052  (cytosol_14)
   Genes: HLV39_RS05430 or HLV39_RS13930

29433. MNXR106755_c14
   MNXM1104266 + MNXM1094052 → MNXM26 + MNXM1106156  (cytosol_14)

29434. MNXR105195_c14
   MNXM1104266 + MNXM1106156 → MNXM727276 + MNXM147794  (cytosol_14)
   Genes: HLV39_RS04230 or HLV39_RS11605

29435. MNXR100745_c14
   MNXM1 + MNXM10 + MNXM147794 → MNXM147789 + MNXM8  (cytosol_14)
   Genes: HLV39_RS04235 or HLV39_RS12780

29436. MNXR105198_c14
   MNXM147789 → H2O + MNXM732308  (cytosol_14)
   Genes: HLV39_RS04235 or HLV39_RS03725 or HLV39_RS14050

29437. MNXR162539_c14_r
   H2O + MNXM732308 → MNXM1092466  (cytosol_14)
   Genes: HLV39_RS08510 or HLV39_RS09945

29438. MNXR162539_c14
   MNXM1092466 → H2O + MNXM732308  (cytosol_14)
   Genes: HLV39_RS08510 or HLV39_RS09945

29439. MNXR105196_c14_r
   MNXM1105762 + MNXM732308 → MNXM1105936 + MNXM733470  (cytosol_14)
   Genes: HLV39_RS01875 or HLV39_RS10125 or HLV39_RS09925 or HLV39_RS09995 or HLV39_RS10085

29440. MNXR192390_c14
   MNXM1105936 + MNXM1104283 → MNXM1105762 + MNXM1104173  (cytosol_14)
   Genes: HLV39_RS01255 or HLV39_RS01875 or HLV39_RS07260 or HLV39_RS10125 or HLV39_RS09955 or HLV39_RS09925 or HLV39_RS09995 or HLV39_RS10085

29441. MNXR105364_c14
   MNXM1 + MNXM738702 + MNXM1104173 → MNXM5 + MNXM1104283  (cytosol_14)
   Genes: HLV39_RS07050

29442. MNXR152821_c14
   MNXM8 + MNXM1104283 → MNXM1 + MNXM10 + MNXM1104173  (cytosol_14)
   Genes: HLV39_RS01255 or HLV39_RS07040

29443. MNXR100735_c14
   MNXM1 + MNXM10 + MNXM361 → MNXM8 + MNXM353  (cytosol_14)

29444. MNXR145260_c14
   MNXM1104266 + MNXM353 → MNXM727276 + MNXM739518  (cytosol_14)
   Genes: HLV39_RS15190 and HLV39_RS15195

29445. MNXR152615_c14
   MNXM727276 + MNXM725895 → MNXM740692 + MNXM4930  (cytosol_14)

29446. MNXR162535_c14
   MNXM4930 → H2O + MNXM1106007  (cytosol_14)
   Genes: HLV39_RS08510 or HLV39_RS09945

29447. MNXR192338_c14
   MNXM1 + MNXM738702 + MNXM1106007 → MNXM5 + MNXM1093479  (cytosol_14)
   Genes: HLV39_RS07050

29448. MNXR152814_c14
   MNXM8 + MNXM1093479 → MNXM1 + MNXM10 + MNXM1106007  (cytosol_14)
   Genes: HLV39_RS01255 or HLV39_RS07040

29449. MNXR100874_c14
   MNXM1 + MNXM10 + MNXM606 → H2O + MNXM8 + MNXM83  (cytosol_14)
   Genes: HLV39_RS04740 or HLV39_RS14140

29450. MNXR188567_c14
   5 MNXM83 + MNXM1103344 → 5 MNXM11 + MNXM811  (cytosol_14)
   Genes: HLV39_RS14195

29451. MNXR153020_c14_r
   MNXM1 + MNXM11 + MNXM728294 + MNXM741231 → MNXM3 + MNXM739527 + MNXM90751  (cytosol_14)
   Genes: HLV39_RS14335

29452. MNXR94760_c14
   MNXM34810 + MNXM3 + MNXM108 → MNXM11 + MNXM728294 + MNXM32178  (cytosol_14)

29453. MNXR153029_c14_r
   MNXM1 + MNXM11 + MNXM728294 + MNXM741178 → MNXM3 + MNXM1107821 + MNXM90665  (cytosol_14)

29454. MNXR192440_c14
   H2O + MNXM1107821 → MNXM729302 + MNXM1108206  (cytosol_14)
   Genes: HLV39_RS01220

29455. MNXR192666_c14
   MNXM1103553 + MNXM1101868 + MNXM1108206 → 2 MNXM1 + MNXM9 + MNXM1103285 + MNXM1103622  (cytosol_14)
   Genes: HLV39_RS07205

29456. MNXR190718_c14
   MNXM3 + MNXM1103285 → MNXM40333 + MNXM1103553  (cytosol_14)
   Genes: HLV39_RS04345 or HLV39_RS13795

29457. MNXR190581_c14
   MNXM728294 + MNXM1103553 → MNXM40333 + MNXM1103285  (cytosol_14)
   Genes: HLV39_RS13795

29458. MNXR162299_c14
   47 MNXM1103285 + MNXM1094021 → 47 MNXM1103553 + MNXM332  (cytosol_14)
   Genes: HLV39_RS01115

29459. MNXR97353_c14
   2 MNXM1103553 → 2 MNXM11 + MNXM148172  (cytosol_14)
   Genes: HLV39_RS01450 or HLV39_RS04290 or HLV39_RS04140 or HLV39_RS04570 or HLV39_RS06820 or HLV39_RS07555 or HLV39_RS09545 or HLV39_RS09720 or HLV39_RS13160 or HLV39_RS13725

29460. MNXR153297_c14_r
   MNXM1 + MNXM11 + MNXM728294 + MNXM729660 → MNXM3 + MNXM738068 + MNXM162355  (cytosol_14)
   Genes: HLV39_RS08465

29461. MNXR153297_c14
   MNXM3 + MNXM738068 + MNXM162355 → MNXM1 + MNXM11 + MNXM728294 + MNXM729660  (cytosol_14)
   Genes: HLV39_RS08465

29462. MNXR145063_c14_r
   MNXM1 + MNXM11 + MNXM728294 + MNXM741207 → MNXM3 + MNXM37 + MNXM71  (cytosol_14)
   Genes: HLV39_RS08470

29463. MNXR95440_c14
   MNXM337 + MNXM37 → MNXM741173 + MNXM1458  (cytosol_14)
   Genes: HLV39_RS02970

29464. MNXR95436_c14
   MNXM1458 → MNXM1 + MNXM23 + MNXM421  (cytosol_14)
   Genes: HLV39_RS01180 or HLV39_RS08590

29465. MNXR190672_c14
   MNXM1 + MNXM1102072 + MNXM2178 → MNXM1102167 + MNXM223  (cytosol_14)
   Genes: HLV39_RS00520

29466. MNXR190611_c14
   H2O + MNXM1102167 → MNXM1105760 + MNXM123  (cytosol_14)
   Genes: HLV39_RS06130

29467. MNXR190585_c14
   MNXM3 + MNXM1105760 → MNXM1 + MNXM728294 + MNXM40333  (cytosol_14)
   Genes: HLV39_RS13795

29468. MNXR137141_c14
   MNXM1 + H2O + MNXM8868 → MNXM1105732 + MNXM738804  (cytosol_14)
   Genes: HLV39_RS00590

29469. MNXR95698_c14
   MNXM20 + MNXM1105732 → MNXM741173 + MNXM23  (cytosol_14)
   Genes: HLV39_RS08235 or HLV39_RS13855

29470. MNXR190928_c14
   MNXM23 + MNXM1104802 → MNXM1105731 + MNXM916  (cytosol_14)

29471. MNXR153298_c14
   H2O + MNXM1105936 + MNXM1105731 → MNXM1105762 + MNXM729302 + MNXM23  (cytosol_14)
   Genes: HLV39_RS01420

29472. MNXR192659_c14
   MNXM1105762 + MNXM737340 → MNXM25 + MNXM1105936  (cytosol_14)
   Genes: HLV39_RS08760

29473. MNXR192392_c14
   MNXM1105936 + MNXM1106160 → MNXM1105762 + MNXM1104633  (cytosol_14)
   Genes: HLV39_RS01255 or HLV39_RS01875 or HLV39_RS07255 or HLV39_RS10125 or HLV39_RS09925 or HLV39_RS09995 or HLV39_RS10085

29474. MNXR152845_c14
   MNXM1 + MNXM738702 + MNXM1104633 → MNXM5 + MNXM1106160  (cytosol_14)
   Genes: HLV39_RS07050

29475. MNXR152824_c14
   MNXM8 + MNXM1106160 → MNXM1 + MNXM10 + MNXM1104633  (cytosol_14)
   Genes: HLV39_RS01255 or HLV39_RS07040

29476. MNXR95714_c14
   MNXM1 + MNXM10 + MNXM732880 → MNXM8 + MNXM1255  (cytosol_14)
   Genes: HLV39_RS13935

29477. MNXR95714_c14_r
   MNXM8 + MNXM1255 → MNXM1 + MNXM10 + MNXM732880  (cytosol_14)
   Genes: HLV39_RS13935

29478. MNXR101863_c14
   MNXM1 + MNXM10 + MNXM509 → MNXM8 + MNXM223  (cytosol_14)
   Genes: HLV39_RS00380 or HLV39_RS03865 or HLV39_RS05175 or HLV39_RS10990 or HLV39_RS14850 or (HLV39_RS08895 and HLV39_RS08870 and HLV39_RS08880 and HLV39_RS08885) or (HLV39_RS03610 and HLV39_RS08895 and HLV39_RS08870 and HLV39_RS08880 and HLV39_RS08885)

29479. MNXR146558_c14
   MNXM1 + MNXM223 + MNXM736072 → H2O + MNXM509 + MNXM1094294  (cytosol_14)
   Genes: HLV39_RS11455 or HLV39_RS11465

29480. MNXR134584_c14
   MNXM10 + MNXM735438 + MNXM1094294 → H2O + MNXM8 + MNXM736072  (cytosol_14)
   Genes: HLV39_RS02000 or HLV39_RS03925

29481. MNXR95314_c14
   MNXM8 + MNXM164739 → MNXM1 + MNXM10 + MNXM739105  (cytosol_14)
   Genes: HLV39_RS07040

29482. MNXR101872_c14
   MNXM1 + MNXM10 + MNXM232 → MNXM8 + MNXM191  (cytosol_14)
   Genes: HLV39_RS00380 or HLV39_RS02140 or HLV39_RS03855 or HLV39_RS10990 or HLV39_RS14850 or (HLV39_RS08895 and HLV39_RS08870 and HLV39_RS08880 and HLV39_RS08885) or (HLV39_RS03610 and HLV39_RS08895 and HLV39_RS08870 and HLV39_RS08880 and HLV39_RS08885)

29483. MNXR153380_c14_r
   MNXM1 + MNXM1102167 + MNXM191 → MNXM1102072 + MNXM732601  (cytosol_14)
   Genes: HLV39_RS11630

29484. MNXR152974_c14
   MNXM1102072 + MNXM726864 → MNXM1140 + MNXM733831  (cytosol_14)
   Genes: HLV39_RS06095

29485. MNXR152974_c14_r
   MNXM1140 + MNXM733831 → MNXM1102072 + MNXM726864  (cytosol_14)
   Genes: HLV39_RS06095

29486. MNXR190670_c14
   MNXM1102072 + MNXM558 → MNXM1 + MNXM1102167 + MNXM223  (cytosol_14)
   Genes: HLV39_RS00520 or HLV39_RS03750

29487. MNXR190872_c14_r
   MNXM1 + MNXM1102167 + MNXM3509 → MNXM1102072 + MNXM761  (cytosol_14)
   Genes: HLV39_RS02635

29488. MNXR190674_c14
   MNXM1102072 + MNXM2178 → MNXM1 + MNXM1102167 + MNXM509  (cytosol_14)
   Genes: HLV39_RS00520

29489. MNXR188824_c14_r
   MNXM1 + MNXM1102167 + MNXM733449 → MNXM1102072 + MNXM635  (cytosol_14)
   Genes: HLV39_RS10445

29490. MNXR190830_c14
   2 MNXM1102072 + MNXM735625 → 2 MNXM1103313 + 2 MNXM13 + 2 MNXM738804 + MNXM351  (cytosol_14)
   Genes: HLV39_RS05895 or HLV39_RS15175

29491. MNXR118608_c14
   MNXM9 + MNXM1103313 → MNXM168 + MNXM5554  (cytosol_14)
   Genes: HLV39_RS15690

29492. MNXR133777_c14_r
   MNXM168 + MNXM1103205 → MNXM9 + MNXM1105760  (cytosol_14)
   Genes: HLV39_RS15690

29493. MNXR190575_c14
   MNXM1 + H2O + MNXM1105760 → MNXM729302 + MNXM1103335  (cytosol_14)
   Genes: HLV39_RS15690

29494. MNXR132656_c14
   MNXM9 + MNXM1103335 → MNXM732487 + MNXM1103205  (cytosol_14)

29495. MNXR188732_c14
   MNXM761 + MNXM1103205 → MNXM9 + MNXM1104207  (cytosol_14)

29496. MNXR188732_c14_r
   MNXM9 + MNXM1104207 → MNXM761 + MNXM1103205  (cytosol_14)

29497. MNXR132656_c14_r
   MNXM732487 + MNXM1103205 → MNXM9 + MNXM1103335  (cytosol_14)

29498. MNXR144947_c14
   MNXM9 + MNXM8 + MNXM739945 → MNXM1 + MNXM10 + MNXM1108073  (cytosol_14)
   Genes: HLV39_RS01340 or HLV39_RS09105

29499. MNXR101876_c14
   MNXM1 + MNXM10 + MNXM2178 → MNXM8 + MNXM558  (cytosol_14)
   Genes: HLV39_RS00380 or HLV39_RS03865 or HLV39_RS10990 or HLV39_RS14850 or (HLV39_RS08895 and HLV39_RS08870 and HLV39_RS08880 and HLV39_RS08885) or (HLV39_RS03610 and HLV39_RS08895 and HLV39_RS08870 and HLV39_RS08880 and HLV39_RS08885)

29500. MNXR99639_c14
   MNXM737340 + MNXM558 → MNXM25 + MNXM2178  (cytosol_14)
   Genes: HLV39_RS08760

29501. MNXR99882_c14
   MNXM2178 + MNXM66 → MNXM558 + MNXM77  (cytosol_14)
   Genes: HLV39_RS08365

29502. MNXR101551_c14
   MNXM77 → MNXM9 + MNXM310  (cytosol_14)
   Genes: none (spontaneous)

29503. MNXR100354_c14
   H2O + MNXM310 → MNXM1 + MNXM731834  (cytosol_14)
   Genes: HLV39_RS10540

29504. MNXR190684_c14
   MNXM1 + 2 MNXM3 → MNXM11 + MNXM1103833  (cytosol_14)
   Genes: HLV39_RS10305 or HLV39_RS13665

29505. MNXR190680_c14
   H2O + MNXM1103833 → 2 MNXM1 + 2 MNXM40333  (cytosol_14)
   Genes: HLV39_RS00880

29506. MNXR190696_c14
   MNXM1 + MNXM3 + MNXM373 → MNXM11 + MNXM1104543  (cytosol_14)
   Genes: HLV39_RS01105

29507. MNXR190944_c14
   MNXM3 + MNXM1104543 → MNXM1 + MNXM727276 + MNXM40333  (cytosol_14)
   Genes: HLV39_RS07570

29508. MNXR95898_c14
   MNXM1 + MNXM738702 + MNXM1532 → MNXM5 + MNXM1178  (cytosol_14)
   Genes: HLV39_RS14240

29509. MNXR96145_c14
   H2O + MNXM1178 → MNXM9 + MNXM737103  (cytosol_14)

29510. MNXR190029_c14
   MNXM737103 + MNXM1102295 → MNXM1 + 2 H2O + MNXM9 + MNXM1107755  (cytosol_14)
   Genes: HLV39_RS14230

29511. MNXR192030_c14
   MNXM1 + 2 MNXM1107755 → MNXM270 + MNXM737103  (cytosol_14)
   Genes: HLV39_RS09145

29512. MNXR192610_c14
   MNXM3 + MNXM270 → MNXM1 + MNXM40333 + MNXM1105928  (cytosol_14)
   Genes: HLV39_RS14160

29513. MNXR192637_c14
   H2O + MNXM1105928 → MNXM9 + MNXM270  (cytosol_14)
   Genes: HLV39_RS05110

29514. BIOMASS_Reaction_14
   48.6015 H2O + 0.221055 MNXM114 + 0.000447 MNXM5 + 54.1248 MNXM3 + 0.000576 MNXM727276 + 0.001831 MNXM8 + 0.000223 MNXM1105936 + 0.612638 MNXM29 + 0.26316 MNXM741173 + 0.000223 MNXM256 + 0.000223 MNXM270 + 0.26316 MNXM37 + 0.215096 MNXM1103553 + 0.000223 MNXM1102072 + 0.241055 MNXM1108206 + 0.027017 MNXM344 + 0.09158 MNXM738068 + 0.000223 MNXM1102376 + 0.000223 MNXM1103936 + 0.513689 MNXM1105732 + 0.000223 MNXM161 + 0.0001 MNXM223 + 0.241055 MNXM1107821 + 0.153686 MNXM738804 + 0.094738 MNXM1107769 + 0.253687 MNXM142 + 0.056843 MNXM741553 + 0.215792 MNXM737787 + 0.295792 MNXM739527 + 0.005205 MNXM128 + 0.195193 MNXM95 + 0.133508 MNXM1103718 + 0.004338 MNXM58 + 0.005205 MNXM735978 + 0.007808 MNXM726712 + 0.0001 MNXM90960 + 0.144104 MNXM1101474 + 0.000709 MNXM731166 + 0.343161 MNXM1106164 + 0.026166 MNXM286 + 0.027017 MNXM360 + 0.006715 MNXM726711 + 0.000223 MNXM1102150 + 0.185265 MNXM741664 + 0.290529 MNXM728337 + 0.008675 MNXM653 + 0.000691 MNXM2255 + 0.1 MNXM739668 + 0.026166 MNXM394 + 0.137896 MNXM76 + 0.423162 MNXM199 + 0.000341 MNXM729215 + 0.450531 MNXM1106761 → 53.95 MNXM1 + 0.773903 MNXM11 + 53.9457 MNXM9 + 53.95 MNXM40333 + BIOMASS  (cytosol_14)

29515. MNXR145213_c14_r
   MNXM1 + MNXM11 + MNXM728294 + MNXM741222 → MNXM3 + MNXM1107769 + MNXM90878  (cytosol_14)
   Genes: HLV39_RS04320

29516. MNXR145213_c14
   MNXM3 + MNXM1107769 + MNXM90878 → MNXM1 + MNXM11 + MNXM728294 + MNXM741222  (cytosol_14)
   Genes: HLV39_RS04320

29517. MNXR145432_c14_r
   MNXM1 + MNXM11 + MNXM728294 + MNXM739507 → MNXM3 + MNXM1106761 + MNXM90880  (cytosol_14)
   Genes: HLV39_RS07275 and HLV39_RS14155

29518. MNXR192686_c14
   MNXM20 + MNXM1106761 → MNXM741173 + MNXM404  (cytosol_14)
   Genes: HLV39_RS14540

29519. MNXR191937_c14
   MNXM741664 + MNXM404 → MNXM1106762 + MNXM730221  (cytosol_14)
   Genes: HLV39_RS13855

29520. MNXR192685_c14
   MNXM20 + MNXM1106762 → MNXM741173 + MNXM404  (cytosol_14)
   Genes: HLV39_RS14540

29521. MNXR163296_c14
   MNXM741553 + MNXM404 → MNXM1106762 + MNXM315  (cytosol_14)
   Genes: HLV39_RS13855

29522. MNXR191143_c14
   H2O + MNXM8 + MNXM1106762 → MNXM1 + MNXM10 + MNXM729302 + MNXM404  (cytosol_14)
   Genes: HLV39_RS06785

29523. MNXR159744_c14
   H2O + MNXM10 → MNXM1093417  (cytosol_14)
   Genes: none (spontaneous)

29524. MNXR159748_c14_r
   MNXM1093417 → MNXM1093418  (cytosol_14)
   Genes: HLV39_RS07155

29525. MNXR159748_c14
   MNXM1093418 → MNXM1093417  (cytosol_14)
   Genes: HLV39_RS07155

29526. MNXR101879_c14
   MNXM1 + MNXM10 + MNXM732620 → 2 H2O + MNXM8  (cytosol_14)
   Genes: HLV39_RS01975 and HLV39_RS01965

29527. MNXR190573_c14
   MNXM727276 + MNXM8 + MNXM664 → MNXM1 + MNXM1104266 + MNXM10 + MNXM75  (cytosol_14)
   Genes: HLV39_RS03810 or HLV39_RS10815

29528. MNXR192001_c14
   MNXM10 + 2 MNXM735438 + 2 MNXM1107902 → MNXM1 + MNXM8 + 2 MNXM732398  (cytosol_14)
   Genes: HLV39_RS08160

29529. MNXR96077_c14
   MNXM1 + MNXM1108206 → MNXM13 + MNXM144  (cytosol_14)
   Genes: HLV39_RS01140

29530. MNXR107239_c14_r
   3 MNXM1 + MNXM10 + MNXM13 + MNXM263 → MNXM8 + MNXM984  (cytosol_14)

29531. MNXR152921_c14
   MNXM8 + MNXM733232 → MNXM1 + MNXM10 + MNXM20  (cytosol_14)

29532. MNXR102068_c14
   4 MNXM1 + 3 MNXM10 + MNXM107 → H2O + 3 MNXM8 + MNXM146119  (cytosol_14)
   Genes: HLV39_RS06620

29533. MNXR101949_c14
   MNXM1 + MNXM146119 → H2O + MNXM729302  (cytosol_14)

29534. MNXR190281_c14
   MNXM3 + MNXM729302 + MNXM1101474 → 2 MNXM1 + MNXM9 + MNXM40333 + MNXM1103718  (cytosol_14)
   Genes: HLV39_RS05145

29535. MNXR173114_c14
   MNXM1103718 + MNXM1107898 → MNXM1 + MNXM1102191 + MNXM1106095  (cytosol_14)
   Genes: HLV39_RS13230

29536. MNXR190800_c14
   H2O + MNXM1102191 → MNXM1 + MNXM9 + MNXM1103302  (cytosol_14)
   Genes: HLV39_RS05585

29537. MNXR190870_c14
   MNXM3 + MNXM1103302 → MNXM40333 + MNXM1102191  (cytosol_14)
   Genes: HLV39_RS04745

29538. MNXR188503_c14
   MNXM3 + MNXM1102191 → MNXM40333 + MNXM1103718  (cytosol_14)
   Genes: HLV39_RS04345 or HLV39_RS13795

29539. MNXR155393_c14
   MNXM1103718 + MNXM731056 → MNXM1 + MNXM1102191 + MNXM1103932  (cytosol_14)
   Genes: HLV39_RS13230

29540. MNXR188730_c14
   MNXM1 + MNXM73 + MNXM1102191 → MNXM23 + MNXM1103718  (cytosol_14)
   Genes: HLV39_RS08380

29541. MNXR190876_c14
   MNXM1 + MNXM90509 + MNXM1103718 → MNXM11 + MNXM4507  (cytosol_14)
   Genes: HLV39_RS12005

29542. MNXR145600_c14_r
   MNXM1 + MNXM11 + MNXM728294 + MNXM741324 → MNXM3 + MNXM738804 + MNXM90882  (cytosol_14)
   Genes: HLV39_RS05045

29543. MNXR152595_c14
   MNXM34811 + MNXM3 + MNXM236 → MNXM11 + MNXM728294 + MNXM733922  (cytosol_14)

29544. MNXR146001_c14_r
   MNXM1 + MNXM11 + MNXM728294 + MNXM741197 → MNXM3 + MNXM741664 + MNXM90753  (cytosol_14)
   Genes: HLV39_RS12530 and HLV39_RS12525

29545. MNXR94763_c14
   MNXM3449 + MNXM3 + MNXM1107708 → MNXM11 + MNXM728294 + MNXM2150  (cytosol_14)

29546. MNXR146137_c14_r
   2 MNXM1 + MNXM11 + MNXM728294 + MNXM732984 → MNXM114 + MNXM3 + MNXM90667  (cytosol_14)
   Genes: HLV39_RS08060

29547. MNXR137689_c14
   MNXM114 + MNXM232 → MNXM1 + MNXM191 + MNXM1105060  (cytosol_14)
   Genes: HLV39_RS06690

29548. MNXR102302_c14
   2 MNXM1 + MNXM738702 + MNXM1105060 → MNXM114 + MNXM5  (cytosol_14)
   Genes: HLV39_RS15205

29549. MNXR106886_c14
   MNXM114 → MNXM1 + MNXM162989  (cytosol_14)

29550. MNXR155467_c14
   MNXM1105936 + MNXM162989 → MNXM957 + MNXM1105762  (cytosol_14)
   Genes: HLV39_RS01420

29551. MNXR146493_c14
   MNXM1105762 + MNXM232 → MNXM1105936 + MNXM191  (cytosol_14)
   Genes: HLV39_RS08760 or (HLV39_RS03790 and HLV39_RS03785 and HLV39_RS03795)

29552. MNXR152825_c14
   MNXM1105936 + MNXM1104352 → MNXM1105762 + MNXM1104783  (cytosol_14)
   Genes: HLV39_RS01255 or HLV39_RS01875 or HLV39_RS07255 or HLV39_RS10125 or HLV39_RS09925 or HLV39_RS09995 or HLV39_RS10085

29553. MNXR190960_c14
   MNXM738702 + MNXM1104783 → MNXM5 + MNXM1104352  (cytosol_14)
   Genes: HLV39_RS07050

29554. MNXR190988_c14
   H2O + MNXM1104352 → MNXM1 + MNXM236 + MNXM727276  (cytosol_14)
   Genes: HLV39_RS01170

29555. MNXR147724_c14
   MNXM1 + MNXM20 + MNXM1108289 → MNXM741173 + MNXM2484  (cytosol_14)
   Genes: HLV39_RS04710

29556. MNXR140043_c14
   MNXM3 + MNXM741173 + MNXM722728 → MNXM1 + MNXM9 + MNXM40333 + MNXM281  (cytosol_14)
   Genes: HLV39_RS03095

29557. MNXR153048_c14
   2 MNXM1 + MNXM1137656 + 2 MNXM490899 → H2O + MNXM739275 + MNXM729383  (cytosol_14)
   Genes: HLV39_RS00355 or HLV39_RS05170

29558. MNXR100098_c14
   MNXM1 + MNXM738702 + MNXM729383 → MNXM5 + 2 MNXM490899  (cytosol_14)
   Genes: HLV39_RS03465

29559. MNXR146810_c14
   MNXM736417 + MNXM490899 → MNXM726277  (cytosol_14)
   Genes: none (spontaneous)

29560. MNXR146812_c14
   MNXM8 + MNXM726277 → MNXM1 + MNXM10 + MNXM741595  (cytosol_14)
   Genes: HLV39_RS02575 or HLV39_RS10030 or HLV39_RS10545

29561. MNXR163019_c14
   MNXM1 + 2 MNXM10 + MNXM1094296 → H2O + 2 MNXM8 + MNXM1091955  (cytosol_14)
   Genes: HLV39_RS01920

29562. MNXR163016_c14
   MNXM1091955 + MNXM1094297 → H2O + MNXM107 + MNXM1091744  (cytosol_14)
   Genes: none (spontaneous)

29563. MNXR102063_c14
   5 MNXM1 + 3 MNXM738702 + MNXM107 → 2 H2O + 3 MNXM5 + MNXM729302  (cytosol_14)
   Genes: HLV39_RS06620

29564. MNXR95754_c14
   H2O + MNXM5 + MNXM821 → 2 MNXM1 + MNXM738702 + MNXM1094052  (cytosol_14)
   Genes: HLV39_RS00495

29565. MNXR189111_c14
   MNXM3 + MNXM1094052 → MNXM11 + MNXM1103578  (cytosol_14)
   Genes: HLV39_RS08040 or HLV39_RS13840

29566. MNXR189036_c14
   MNXM727276 + MNXM1103578 → MNXM1 + MNXM728294 + MNXM1106156  (cytosol_14)
   Genes: HLV39_RS08040 or HLV39_RS13840

29567. MNXR191988_c14
   H2O + MNXM1106156 + MNXM46 → MNXM1 + MNXM727276 + MNXM1108543  (cytosol_14)
   Genes: HLV39_RS07795

29568. MNXR191986_c14
   MNXM1108543 → H2O + MNXM1792  (cytosol_14)
   Genes: HLV39_RS07775

29569. MNXR145622_c14
   H2O + MNXM1792 → MNXM1104204  (cytosol_14)
   Genes: HLV39_RS08920 or HLV39_RS07790 or HLV39_RS08565

29570. MNXR145548_c14
   MNXM1104204 → MNXM25 + MNXM23  (cytosol_14)
   Genes: HLV39_RS07800

29571. MNXR102391_c14
   MNXM3 + MNXM60 + MNXM23 → MNXM1 + MNXM9 + MNXM40333 + MNXM46  (cytosol_14)
   Genes: HLV39_RS10070 or (HLV39_RS07330 and HLV39_RS07335)

29572. MNXR190722_c14
   MNXM1 + H2O + MNXM3 → MNXM729302 + MNXM1103428  (cytosol_14)
   Genes: none (spontaneous)

29573. MNXR190163_c14
   MNXM728294 + MNXM1103428 → MNXM40333 + MNXM1104559  (cytosol_14)
   Genes: HLV39_RS13795

29574. MNXR189751_c14
   MNXM3 + MNXM1104559 → MNXM40333 + MNXM1103428  (cytosol_14)
   Genes: HLV39_RS04345

29575. MNXR173116_c14
   MNXM1103428 + MNXM1107898 → MNXM1 + MNXM1104559 + MNXM1106095  (cytosol_14)
   Genes: HLV39_RS13230

29576. MNXR189836_c14
   MNXM1 + MNXM73 + MNXM1104559 → MNXM23 + MNXM1103428  (cytosol_14)
   Genes: HLV39_RS08380

29577. MNXR189684_c14
   H2O + MNXM1103428 → MNXM1 + MNXM9 + MNXM1104559  (cytosol_14)
   Genes: HLV39_RS07140

29578. MNXR190163_c14_r
   MNXM40333 + MNXM1104559 → MNXM728294 + MNXM1103428  (cytosol_14)
   Genes: HLV39_RS13795

29579. MNXR188549_c14
   H2O + MNXM1103428 → MNXM1 + MNXM11 + MNXM1101868  (cytosol_14)
   Genes: HLV39_RS15180

29580. MNXR188247_c14
   H2O + MNXM1101868 → MNXM1104518  (cytosol_14)
   Genes: HLV39_RS00685

29581. MNXR190625_c14_r
   MNXM1103936 + MNXM1104518 → MNXM1103365 + MNXM1102376  (cytosol_14)
   Genes: HLV39_RS00685

29582. MNXR190625_c14
   MNXM1103365 + MNXM1102376 → MNXM1103936 + MNXM1104518  (cytosol_14)
   Genes: HLV39_RS00685

29583. MNXR188117_c14
   MNXM1103936 + MNXM737787 → H2O + MNXM29 + MNXM1102150  (cytosol_14)
   Genes: HLV39_RS11680 or HLV39_RS14250

29584. MNXR188445_c14
   H2O + MNXM732866 + MNXM1102150 → MNXM1103936 + MNXM959  (cytosol_14)
   Genes: HLV39_RS02265 or HLV39_RS02355 or HLV39_RS15530

29585. MNXR188141_c14
   MNXM8 + MNXM29 + MNXM1103936 → MNXM10 + MNXM13 + MNXM729302 + MNXM1102150  (cytosol_14)
   Genes: HLV39_RS03810 or HLV39_RS04175 or HLV39_RS14375

29586. MNXR163021_c14
   MNXM1 + 2 MNXM10 + MNXM1094296 → H2O + 2 MNXM8 + MNXM1091699  (cytosol_14)
   Genes: HLV39_RS01920

29587. MNXR163017_c14
   MNXM1094297 + MNXM1091699 → H2O + MNXM107 + MNXM1091709  (cytosol_14)
   Genes: none (spontaneous)

29588. MNXR102069_c14
   4 MNXM1 + 3 MNXM738702 + MNXM107 → H2O + 3 MNXM5 + MNXM146119  (cytosol_14)
   Genes: HLV39_RS06620

29589. MNXR154809_c14
   H2O + MNXM5 + MNXM361 → 2 MNXM1 + MNXM738702 + MNXM1108206  (cytosol_14)
   Genes: HLV39_RS08530

29590. MNXR138060_c14
   MNXM3 + MNXM1108206 + MNXM732471 → MNXM1 + MNXM11 + MNXM728294 + MNXM722743  (cytosol_14)
   Genes: HLV39_RS09665

29591. MNXR146418_c14_r
   2 MNXM1 + MNXM11 + MNXM728294 + MNXM741353 → MNXM3 + MNXM737787 + MNXM91028  (cytosol_14)
   Genes: HLV39_RS03135

29592. MNXR94774_c14
   MNXM3 + MNXM108 + MNXM34740 → MNXM11 + MNXM728294 + MNXM734041  (cytosol_14)

29593. MNXR146548_c14_r
   2 MNXM1 + MNXM11 + MNXM728294 + MNXM741236 → MNXM3 + MNXM142 + MNXM90883  (cytosol_14)
   Genes: HLV39_RS12550

29594. MNXR101251_c14
   MNXM3 + MNXM142 → MNXM1 + MNXM40333 + MNXM1492  (cytosol_14)
   Genes: HLV39_RS05305

29595. MNXR103332_c14
   H2O + MNXM1492 → MNXM9 + MNXM142  (cytosol_14)

29596. MNXR104600_c14
   MNXM142 + MNXM1094062 → MNXM737787 + MNXM1492  (cytosol_14)
   Genes: HLV39_RS01665

29597. MNXR104843_c14
   MNXM1 + MNXM1492 → MNXM13 + MNXM1697  (cytosol_14)

29598. MNXR110693_c14_r
   MNXM13 + MNXM75 → MNXM1 + MNXM244  (cytosol_14)

29599. MNXR96324_c14
   4 MNXM1 + MNXM727276 + MNXM726805 → MNXM1104774 + MNXM732898  (cytosol_14)

29600. MNXR190716_c14
   MNXM1104774 + MNXM739527 → MNXM1 + MNXM727276 + MNXM1756  (cytosol_14)
   Genes: HLV39_RS00040

29601. MNXR104239_c14
   2 MNXM1 + 2 H2O + MNXM1756 → MNXM13 + 2 MNXM729302 + MNXM1152  (cytosol_14)
   Genes: HLV39_RS00030

29602. MNXR104477_c14
   MNXM20 + MNXM1152 → MNXM741173 + MNXM1763  (cytosol_14)
   Genes: HLV39_RS00045

29603. MNXR104368_c14
   H2O + MNXM8 + MNXM1763 → 2 MNXM1 + MNXM10 + MNXM1757  (cytosol_14)
   Genes: HLV39_RS00035

29604. MNXR106384_c14
   MNXM10 + 2 MNXM726712 → MNXM1 + MNXM8 + 2 MNXM726711  (cytosol_14)

29605. MNXR96347_c14
   2 MNXM1 + H2O + MNXM802 → MNXM13 + MNXM729302 + MNXM144  (cytosol_14)
   Genes: HLV39_RS03660

29606. MNXR186732_c14_r
   MNXM1 + MNXM13 + 2 MNXM169 + MNXM726268 → H2O + 2 MNXM178 + MNXM726624  (cytosol_14)
   Genes: HLV39_RS01305

29607. MNXR188596_c14_r
   MNXM727276 + MNXM20 + 2 MNXM178 → MNXM1 + MNXM1104774 + MNXM13 + 2 MNXM169  (cytosol_14)

29608. MNXR160151_c14
   MNXM1104774 + MNXM1092867 → MNXM25 + MNXM1092868  (cytosol_14)

29609. MNXR157846_c14
   MNXM727276 + MNXM1092868 → MNXM1104266 + MNXM1093064  (cytosol_14)
   Genes: HLV39_RS05650 or HLV39_RS09930

29610. MNXR157847_c14
   H2O + MNXM1093064 → MNXM1 + MNXM727276 + MNXM289  (cytosol_14)

29611. MNXR96483_c14
   MNXM1 + 2 H2O + MNXM1243 → MNXM729302 + MNXM60 + MNXM118  (cytosol_14)
   Genes: HLV39_RS01370

29612. MNXR145008_c14
   MNXM3 + MNXM741173 + MNXM118 → MNXM1 + MNXM9 + MNXM40333 + MNXM731265  (cytosol_14)

29613. MNXR151144_c14
   MNXM1 + MNXM726915 → MNXM13 + MNXM829  (cytosol_14)
   Genes: HLV39_RS02520

29614. MNXR149771_c14_r
   MNXM13 + MNXM169 + MNXM735462 → MNXM727276 + MNXM178 + MNXM315  (cytosol_14)
   Genes: HLV39_RS06435